Complex alcohol metabolism in Saccharomyces cerevisiae S288C
Subsystem of Model Exported from COBRA Toolbox (hongzhonglu/yeast_GEM_multi_omics_analysis), a genome-scale metabolic model of Saccharomyces cerevisiae S288C. It holds 16 reactions and 12 genes.

1. 3-methyl-2-oxobutanoate decarboxylase
   3-methyl-2-oxobutanoate + H+ -> carbon dioxide + isobutyraldehyde  (cytoplasm)
   Genes: PDC6 [YGR087C] or PDC1 [YLR044C] or PDC5 [YLR134W]

2. aldehyde dehydrogenase (isobutyl alcohol, NAD)
   H+ + isobutyraldehyde + NADH -> isobutanol + NAD  (cytoplasm)
   Genes: ADH5 [YBR145W] or SFA1 [YDL168W] or ADH1 [YOL086C]

3. alcohol acetyltransferase (isobutyl alcohol)
   acetyl-CoA + isobutanol -> coenzyme A + isobutyl acetate  (cytoplasm)
   Genes: ATF2 [YGR177C] or ATF1 [YOR377W]

4. isobutyl acetate-hydrolyzing esterase
   H2O + isobutyl acetate -> acetate + H+ + isobutanol  (cytoplasm)
   Genes: IAH1 [YOR126C]

5. 3-methyl-2-oxopentanoate decarboxylase
   (S)-3-methyl-2-oxopentanoate + H+ -> 2-methylbutanal + carbon dioxide  (cytoplasm)
   Genes: THI3 [YDL080C] or PDC6 [YGR087C] or PDC1 [YLR044C] or PDC5 [YLR134W]

6. aldehyde dehydrogenase (2-methylbutanol, NAD)
   2-methylbutanal + H+ + NADH -> 2-methylbutanol + NAD  (cytoplasm)
   Genes: ADH5 [YBR145W] or SFA1 [YDL168W] or ADH1 [YOL086C]

7. alcohol acetyltransferase (2-methylbutanol)
   2-methylbutanol + acetyl-CoA -> 2-methylbutyl acetate + coenzyme A  (cytoplasm)
   Genes: ATF2 [YGR177C] or ATF1 [YOR377W]

8. alcohol acetyltransferase (phenylethanol alcohol)
   2-phenylethanol + acetyl-CoA -> coenzyme A + phenethyl acetate  (cytoplasm)
   Genes: ATF2 [YGR177C] or ATF1 [YOR377W]

9. aldehyde dehydrogenase (2-methylbutanol, NAD)
   2-methylbutanal + H+ + NADH -> 2-methylbutanol + NAD  (cytoplasm)
   Genes: ADH4 [YGL256W] or ADH3 [YMR083W]

10. aldehyde dehydrogenase (isoamyl alcohol, NAD)
   3-methylbutanal + H+ + NADH -> isoamylol + NAD  (cytoplasm)
   Genes: ADH5 [YBR145W] or SFA1 [YDL168W] or ADH1 [YOL086C]
   Note: MetaNetX ID curated (PR #220)

11. alcohol acetyltransferase (isoamyl alcohol)
   acetyl-CoA + isoamylol -> coenzyme A + isoamyl acetate  (cytoplasm)
   Genes: ATF2 [YGR177C] or ATF1 [YOR377W]

12. isoamyl acetate-hydrolyzing esterase
   H2O + isoamyl acetate -> acetate + H+ + isoamylol  (cytoplasm)
   Genes: IAH1 [YOR126C]

13. aldehyde dehydrogenase (isoamyl alcohol, NAD)
   3-methylbutanal + H+ + NADH -> isoamylol + NAD  (cytoplasm)
   Genes: ADH4 [YGL256W] or ADH3 [YMR083W]
   Note: MetaNetX ID curated (PR #220)

14. aldehyde dehydrogenase (isobutyl alcohol, NAD)
   H+ + isobutyraldehyde + NADH -> isobutanol + NAD  (cytoplasm)
   Genes: ADH4 [YGL256W] or ADH3 [YMR083W]

15. alcohol acetyltransferase (ethanol)
   acetyl-CoA + ethanol -> coenzyme A + ethyl acetate  (cytoplasm)
   Genes: ATF2 [YGR177C] or ATF1 [YOR377W]

16. ethyl acetate-hydrolyzing esterase
   ethyl acetate + H2O -> acetate + ethanol + H+  (cytoplasm)
   Genes: IAH1 [YOR126C]

Genes: PDC6, PDC1, PDC5, THI3, ATF2, ATF1, ADH5, SFA1, ADH1, ADH4, ADH3, IAH1